SRR9205987.asm1 (Gibbons-Lab/2021_microbiome_course_data): Sulfur metabolism
Organism: an organism or community that the file does not name
3 reactions and 1 gene.
The model file names no subsystems; reactions are grouped by the subsystem or pathway that their identifiers have in BiGG, VMH, KEGG or MetaCyc, so a group may be only a fragment of its pathway.

- Adenosine 5'-phosphosulfate + Reduced thioredoxin -> AMP + 2 H+ + Sulfite + Oxidized thioredoxin in the cytosol. Adenosine 5'-phosphosulfate reductase; (EC 1.8.4.10), encoded by k141_63_217. KEGG R07176; MetaNetX MNXR95901.
- Reduced FMN + O2 + Pentanesulfonate -> FMN C17H19N4O9P + H2O + H+ + Pentanal + Sulfite in the cytosol. FMNH2 dependent monooxygenase  pentanesulfonate, no gene assigned. MetaNetX MNXR99493.
- Methanethiol + 3 H2O + 3 NADP+ <-> 4 H+ + Methanesulfonate + 3 NADPH in the cytosol. Metanesulfonate reductase  NADPH2 (EC 1.8.2.2), no gene assigned. MetaNetX MNXR101743.